Valine, leucine, and isoleucine metabolism in Streptococcus agalactiae GB00911
Subsystem of AGORA2 Streptococcus agalactiae GB00911, a genome-scale metabolic model of Streptococcus agalactiae GB00911, version 2.01. It holds 12 reactions and 6 genes.

1. acetolactate synthase (ACLS), EC 2.2.1.6
   proton + 2 Pyruvate → (S)-2-Acetolactate + Carbon dioxide  (cytosol)
   Genes: WP_000140341.1

2. pyruvatethiamin diphosphate acetaldehydetransferase (ACLS_a), EC 2.2.1.6
   proton + Pyruvate + Thiamine diphosphate → Carbon dioxide + Hydroxy ethyl Thiamin diphosphate  (cytosol)
   Genes: SAG0356_RS114685 or WP_000140341.1

3. 3 hydroxyisobutyrate dehydrogenase (HIBD), EC 1.1.1.31
   3-hydroxy-2-methylpropanoate + Nicotinamide adenine dinucleotide → 2-methyl-3-oxopropanoate + proton + Nicotinamide adenine dinucleotide - reduced  (cytosol)
   Genes: SAG0356_RS116965

4. Isoleucine Transaminase (ILETA), EC 2.6.1.42
   2-Oxoglutarate + L-isoleucine ⇌ 3-methyl-2-oxopentanoate + L-glutamate  (cytosol)
   Genes: 1154947.3.946_18.peg

5. 2-oxoisovalerate dehydrogenase (acylating; 3-methyl-2-oxopentanoate) (OIVD3), EC 1.2.1.25
   3-methyl-2-oxopentanoate + Coenzyme A + Nicotinamide adenine dinucleotide → 2-methylbutanoyl-CoA(4-) + Carbon dioxide + Nicotinamide adenine dinucleotide - reduced  (cytosol)

6. Leucine Transaminase (LEUTA), EC 2.6.1.42, 2.6.1.6, 2.6.1.67
   2-Oxoglutarate + L-leucine ⇌ 4-methyl-2-oxopentanoate + L-glutamate  (cytosol)
   Genes: 1154947.3.946_18.peg

7. 2-oxoisovalerate dehydrogenase (acylating; 4-methyl-2-oxopentaoate) (OIVD1r), EC 1.2.1.25
   4-methyl-2-oxopentanoate + Coenzyme A + Nicotinamide adenine dinucleotide ⇌ Carbon dioxide + Isovaleryl-CoA + Nicotinamide adenine dinucleotide - reduced  (cytosol)

8. Valine Transaminase (VALTA), EC 2.6.1.42, 2.6.1.6
   2-Oxoglutarate + L-valine ⇌ 3-methyl-2-oxobutanoate + L-glutamate  (cytosol)
   Genes: 1154947.3.946_18.peg

9. ketol-acid reductoisomerase (2-Acetolactate) (KARA2), EC 1.1.1.86
   (S)-2-Aceto-2-hydroxybutanoate + proton + Nicotinamide adenine dinucleotide phosphate - reduced ⇌ (R)-2,3-Dihydroxy-3-methylpentanoate + Nicotinamide adenine dinucleotide phosphate  (cytosol)

10. Dihydroxy-acid dehydratase (2,3-dihydroxy-3-methylpentanoate) (DHAD2), EC 4.2.1.9
   (R)-2,3-Dihydroxy-3-methylpentanoate → 3-methyl-2-oxopentanoate + Water  (cytosol)

11. 2-Methylacetyl-CoA thiolase (MACCOAT), EC 2.3.1.16
   2-methylacetoacetyl-CoA(4-) + Coenzyme A → Acetyl-CoA + Propanoyl-CoA  (cytosol)
   Genes: SAG0356_RS110840

12. (2R,3S)-2-methylmalyl-CoA hydro-lyase (2-methylfumaryl-CoA-forming) (MMCOAHL)
   L-erythro-3-Methylmalyl-CoA ⇌ Water + proton + Mesaconyl-CoA  (cytosol)
   Genes: WP_000667365.1